beta-Lactam resistance - Anaeromyxobacter sp. K
KEGG pathway ank01501
Organism: Anaeromyxobacter sp. K (Prokaryotes > Bacteria > Myxococcota > Anaeromyxobacter)
Derived from the reference map by orthology, which does not show that the pathway is active here.
Only part of this genome's gene assignments is listed here.
Class: Human Diseases > Drug resistance: antimicrobial

Interactions and regulation (reference wiring, genes placed by orthology)
  beta-Lactam antibiotics inhibits the complex of AnaeK_2392 [acrB] + AnaeK_2685 [tolC].

Genes
  AnaeK_2685: outer membrane efflux protein [K12340]
  AnaeK_2392: acriflavin resistance protein [K18138]
